One subsystem of Model Exported from COBRA Toolbox (emilpaulitz/PCM), a genome-scale metabolic model of an organism or community that the file does not name: 18 reactions and 8 genes.

1. D-glucitol:NADP+ 1-oxidoreductase
   NADP+ + D-Sorbitol -> NADPH + H+, proton + alpha-D-Glucose  (chloroplast)
   Note: Evidence and GPR from Uniprot or BRENDA

2. ATP:D-fructose-6-phosphate 1-phosphotransferase, EC 2.7.1.11
   Adenosine 5-triphosphate + H+, proton + D-Fructose 6-phosphate -> Adenosine 5-diphosphate + Fructose 1,6-bisphosphate  (chloroplast)
   Genes: ATZin9_2G23370

3. ATP:D-fructose-6-phosphate 1-phosphotransferase, EC 2.7.1.11
   Adenosine 5-triphosphate + H+, proton + D-Fructose 6-phosphate -> Adenosine 5-diphosphate + Fructose 1,6-bisphosphate  (chloroplast)
   Genes: ATZin9_5G59760

4. ATP:D-fructose 6-phosphotransferase
   Adenosine 5-triphosphate + H+, proton + D-Fructose -> Adenosine 5-diphosphate + D-Fructose 6-phosphate  (chloroplast)
   Genes: ATZin9_1G58760

5. ATP:D-fructose-6-phosphate 2-phosphotransferase
   Adenosine 5-triphosphate + H+, proton + D-Fructose 6-phosphate -> Adenosine 5-diphosphate + beta-D-Fructose 2,6-bisphosphate  (chloroplast)
   Note: Evidence and GPR from Uniprot or BRENDA

6. D-mannose-6-phosphate aldose-ketose-isomerase
   2 H+, proton + D-Mannose 6-phosphate -> D-Fructose 6-phosphate  (chloroplast)
   Note: Evidence and GPR from Uniprot or BRENDA

7. GDP:D-mannose-1-phosphate guanylyltransferase
   H+, proton + D-Mannose 1-phosphate + Guanosine diphosphate -> Orthophosphate + GDP-mannose  (chloroplast)
   Note: Evidence and GPR from Uniprot or BRENDA

8. GDP-alpha-D-mannose 4,6-hydro-lyase (GDP-4-dehydro-alpha-D-rhamnose-forming);
   GDP-mannose -> H2O, water + GDP-4-dehydro-6-deoxy-D-mannose  (chloroplast)
   Note: Evidence and GPR from Uniprot or BRENDA

9. GDP-L-fucose:NADP+ 4-oxidoreductase (3,5-epimerizing)
   NADPH + H+, proton + GDP-4-dehydro-6-deoxy-D-mannose -> NADP+ + GDP-L-fucose  (chloroplast)
   Genes: ATZin9_1G26500
   Note: Imported from aragem model, gpr from Uniprot

10. D-fructose 1-phosphate D-glyceraldehyde-3-phosphate-lyase (reversible)
   2 H+, proton + glycerone phosphate + D-Glyceraldehyde -> D-Fructose 1-phosphate  (chloroplast)
   Genes: ATZin9_2G11410

11. D-fructose 1-phosphate D-glyceraldehyde-3-phosphate-lyase
   D-Fructose 1-phosphate -> 2 H+, proton + glycerone phosphate + D-Glyceraldehyde  (chloroplast)
   Genes: ATZin9_2G11410

12. D-fructose 1-phosphate D-glyceraldehyde-3-phosphate-lyase (reversible)
   2 H+, proton + glycerone phosphate + D-Glyceraldehyde -> D-Fructose 1-phosphate  (chloroplast)
   Genes: ATZin9_2G22430

13. D-fructose 1-phosphate D-glyceraldehyde-3-phosphate-lyase
   D-Fructose 1-phosphate -> 2 H+, proton + glycerone phosphate + D-Glyceraldehyde  (chloroplast)
   Genes: ATZin9_2G22430

14. D-fructose 1-phosphate D-glyceraldehyde-3-phosphate-lyase (reversible)
   2 H+, proton + glycerone phosphate + D-Glyceraldehyde -> D-Fructose 1-phosphate  (chloroplast)
   Genes: ATZin9_4G46240

15. D-fructose 1-phosphate D-glyceraldehyde-3-phosphate-lyase
   D-Fructose 1-phosphate -> 2 H+, proton + glycerone phosphate + D-Glyceraldehyde  (chloroplast)
   Genes: ATZin9_4G46240

16. ATP:L-fucose 1-phosphotransferase
   Adenosine 5-triphosphate + H+, proton + L-Fucose -> Adenosine 5-diphosphate + L-Fucose 1-phosphate  (chloroplast)
   Note: Evidence and GPR from Uniprot or BRENDA

17. D-glyceraldehyde-3-phosphate aldose-ketose-isomerase (reversible), EC 5.3.1.1
   glycerone phosphate -> Glyceraldehyde 3-phosphate  (chloroplast)
   Genes: ATZin9_2G22250

18. D-glyceraldehyde-3-phosphate aldose-ketose-isomerase, EC 5.3.1.1
   Glyceraldehyde 3-phosphate -> glycerone phosphate  (chloroplast)
   Genes: ATZin9_2G22250

Subsystem: Fructose and mannose metabolism